A KEGG organism pathway
Organism: Xylella fastidiosa subsp. sandyi Ann-1 (Prokaryotes > Bacteria > other Gammaproteobacteria > Xylella)
Derived from the reference map by orthology, which does not show that the pathway is active here.

[Genes]
D934_07210: DNA mismatch repair protein MutS [K03555]
mutL (D934_13330): DNA mismatch repair protein MutL [K03572]
D934_01115: DNA helicase II [K03657; EC 5.6.2.4]
sbcB (D934_10025): exonuclease I [K01141; EC 3.1.11.1]
D934_13350: exodeoxyribonuclease VII large subunit [K03601; EC 3.1.11.6]
D934_11660: exodeoxyribonuclease VII small subunit [K03602; EC 3.1.11.6]
D934_03125: ssDNA exonuclease RecJ [K07462; EC 3.1.-.-]
D934_04630: single-stranded DNA-binding protein [K03111]
D934_06455: single-stranded DNA-binding protein [K03111]
D934_07655: single-stranded DNA-binding protein [K03111]
D934_08355: single-stranded DNA-binding protein [K03111]
D934_08875: single-stranded DNA-binding protein [K03111]
D934_12265: single-stranded DNA-binding protein [K03111]
D934_01830: DNA polymerase III subunit alpha [K02337; EC 2.7.7.7]
D934_00920: DNA polymerase III subunit beta [K02338; EC 2.7.7.7]
D934_07355: DNA polymerase III subunit gamma/tau [K02343; EC 2.7.7.7]
D934_12630: DNA polymerase III subunit delta [K02340; EC 2.7.7.7]
D934_11580: DNA polymerase III subunit delta' [K02341; EC 2.7.7.7]
D934_12565: DNA polymerase III subunit epsilon [K02342; EC 2.7.7.7]
D934_01495: DNA polymerase III subunit chi [K02339; EC 2.7.7.7]
D934_13560: NAD-dependent DNA ligase LigA [K01972; EC 6.5.1.2]
D934_09105: restriction endonuclease subunit M [K06223; EC 2.1.1.72]

Name of this pathway: Mismatch repair - Xylella fastidiosa subsp. sandyi Ann-1
KEGG pathway xfs03430
Class: Genetic Information Processing > Replication and repair

DNA mismatch repair (MMR) is a highly conserved biological pathway that plays a key role in maintaining genomic stability. MMR corrects DNA mismatches generated during DNA replication, thereby preventing mutations from becoming permanent in dividing cells. MMR also suppresses homologous recombination and was recently shown to play a role in DNA damage signaling. Defects in MMR are associated with genome-wide instability, predisposition to certain types of cancer including HNPCC, resistance to certain chemotherapeutic agents, and abnormalities in meiosis and sterility in mammalian systems. The Escherichia coli MMR pathway has been extensively studied and is well characterized. In E. coli, the mismatch-activated MutS-MutL-ATP complex licenses MutH to incise the nearest unmethylated GATC sequence. UvrD and an exonuclease generate a gap. This gap is filled by pol III and DNA ligase. The GATC sites are then methylated by Dam. Several human MMR proteins have been identified based on their homology to E. coli MMR proteins. These include human homologs of MutS and MutL. Although E. coli MutS and MutL proteins are homodimers, human MutS and MutL homologs are heterodimers. The role of hemimethylated dGATC sites as a signal for strand discrimination is not conserved from E. coli to human. Human MMR is presumed to be nick-directed in vivo, and is thought to discriminate daughter and template strands using a strand-specific nick.
